One subsystem of EMBL GEMs Enterococcus faecalis 13 SD W 01, a genome-scale metabolic model of Enterococcus faecalis 13 SD W 01: 6 reactions and 5 genes.
The model file names no subsystems; reactions are grouped by the subsystem or pathway that their identifiers have in BiGG, VMH, KEGG or MetaCyc, so a group may be only a fragment of its pathway.

- H2O + Lactose-6-phosphate → D-Glucose + D-Galactose 6-phosphate in the cytosol. 6-phospho-beta-galactosidase, encoded by WP_016624378.1.
- D-Galactose 6-phosphate ⇌ D-Tagatose 6-phosphate in the cytosol. Galactose-6-phosphate isomerase, encoded by WP_016624382.1 and WP_034862245.1.
- Alpha-D-Galactose 1-phosphate + H+ + UTP ⇌ Diphosphate + UDPgalactose in the cytosol. Galactose 1 phosphate uridylyltransferase (EC 2.7.7.64), encoded by WP_016625430.1.
- H2O + Raffinose → D-Galactose + Sucrose in the cytosol. Raffinose galactohydrolase (EC 3.2.1.22), encoded by WP_016625724.1.
- H2O + Tryptophanyl-beta-D-glucuronide → D-Glucuronate + H+ + L-Tryptophan in the cytosol. Beta-glucuronidase (tryptophanyl), no gene assigned.
- L-Tryptophan + UDP-D-glucuronate ⇌ UDP + Tryptophanyl-beta-D-glucuronide in the cytosol. Glucuronosyltransferase (tryptophanyl), no gene assigned.

Genes: WP_016624378.1, WP_016624382.1, WP_034862245.1, WP_016625430.1, WP_016625724.1

Subsystem: Galactose metabolism